De Novo Triacylglycerol Biosynthesis TG(20:0/24:0/16:1(9Z)) (PW135164)

Organism: Mus musculus
Category: Metabolic
Propagated by homology from PW019877

Reactions among these elements
1. Dihydroxyacetone phosphate + NADH => Glycerol 3-phosphate + NAD; catalysed by Glycerol-3-phosphate dehydrogenase [NAD(+)], cytoplasmic (Gpd1)
2. Eicosanoyl-CoA + Glycerol 3-phosphate => Coenzyme A + LysoPA(20:0/0:0); catalysed by Glycerol-3-phosphate acyltransferase (Gpam)
3. LysoPA(20:0/0:0) + Tetracosanoyl-CoA   => Coenzyme A + PA(20:0/24:0); catalysed by 1-Acyl-sn-glycerol-3-phosphate acyltransferase (Agpat2)
4. PA(20:0/24:0) + Water => DG(20:0/24:0/0:0) + Phosphate; catalysed by Phosphatidate phosphatase (Lpin1)
5. DG(20:0/24:0/0:0) + Palmitoleyl-CoA => TG(20:0/24:0/16:1(9Z)) + Coenzyme A; catalysed by Diacylglycerol O-acyltransferase

Proteins
Glycerol-3-phosphate dehydrogenase [NAD(+)], cytoplasmic (Gpd1, P13707)

Metabolites
Coenzyme A; DG(20:0/24:0/0:0); Dihydroxyacetone phosphate; Eicosanoyl-CoA; Glycerol 3-phosphate; Hydrogen Ion; LysoPA(20:0/0:0); NAD; NADH; PA(20:0/24:0); Palmitoleyl-CoA; Phosphate; Tetracosanoyl-CoA  ; TG(20:0/24:0/16:1(9Z)); Water

Description
A triglyceride (TG, triacylglycerol, TAG, or triacylglyceride) is an ester derived from glycerol and three fatty acids. Triglycerides are the main constituents of body fat in humans and other animals, as well as vegetable fat. They are also present in the blood to enable the bidirectional transference of adipose fat and blood glucose from the liver, and are a major component of human skin oils. (Wikipedia) De novo biosynthesis of triglycerides is also known as the phosphatidic acid pathway, and it is mainly associated with the liver and adipose tissue. All membrane-localized enzymes are coloured dark green in the image. First, dihydroxyacetone phosphate (or glycerone phosphate) from glycolysis is used by the cytosolic enzyme glycerol-3-phosphate dehydrogenase [NAD(+)] to synthesize sn-glycerol 3-phosphate. Second, the mitochondrial outer membrane enzyme glycerol-3-phosphate acyltransferase esterifies an acyl-group to the sn-1 position of sn-glycerol 3-phosphate to form 1-acyl-sn-glycerol 3-phosphate (lysophosphatidic acid or LPA). The next three steps are localized to the endoplasmic reticulum membrane. The enzyme 1-acyl-sn-glycerol-3-phosphate acyltransferase converts LPA into phosphatidic acid (1,2-diacyl-sn-glycerol 3-phosphate) by esterifying an acyl-group to the sn-2 position of the glycerol backbone. Next, magnesium-dependent phosphatidate phosphatase catalyzes the conversion of phosphatidic acid into diacylglycerol. Last, the enzyme diacylglycerol O-acyltransferase synthesizes triacylglycerol from diacylglycerol and a fatty acyl-CoA.